# Biosynthesis of cofactors - Actinosynnema pretiosum (part 2 of 2)
KEGG pathway apre01240
Organism: Actinosynnema pretiosum (Prokaryotes > Bacteria > Actinomycetota > Actinosynnema)
Derived from the reference map by orthology, which does not show that the pathway is active here.

Riboflavin biosynthesis, plants and bacteria, GTP => riboflavin/FMN/FAD (module M00125, partly present)
(5) New starting compound: D-Ribulose 5-phosphate => L-3,4-Dihydroxybutan-2-one 4-phosphate. D-Ribulose 5-phosphate <=> L-3,4-Dihydroxybutan-2-one 4-phosphate + Formate (R07281, EC 4.1.99.12). Catalysed by 3,4-dihydroxy 2-butanone 4-phosphate synthase / GTP cyclohydrolase II: CNX65_25970.
(6) 5-Amino-6-(1-D-ribitylamino)uracil + L-3,4-Dihydroxybutan-2-one 4-phosphate => 6,7-Dimethyl-8-(D-ribityl)lumazine. 5-Amino-6-(1-D-ribitylamino)uracil + L-3,4-Dihydroxybutan-2-one 4-phosphate <=> 6,7-Dimethyl-8-(D-ribityl)lumazine + 2 H2O + Orthophosphate (R04457, EC 2.5.1.78). Catalysed by 6,7-dimethyl-8-ribityllumazine synthase: CNX65_25965.
(7) 6,7-Dimethyl-8-(D-ribityl)lumazine => Riboflavin. 2 6,7-Dimethyl-8-(D-ribityl)lumazine <=> Riboflavin + 5-Amino-6-(1-D-ribitylamino)uracil (R00066, EC 2.5.1.9). Catalysed by riboflavin synthase: CNX65_25975.
(8) Riboflavin => FMN. ATP + Riboflavin <=> ADP + FMN (R00549, EC 2.7.1.26). Catalysed by riboflavin kinase / FMN adenylyltransferase: CNX65_28585.
(9) FMN => FAD. ATP + FMN <=> Diphosphate + FAD (R00161, EC 2.7.7.2). Catalysed by riboflavin kinase / FMN adenylyltransferase: CNX65_28585.

Menaquinone biosynthesis, chorismate (+ polyprenyl-PP) => menaquinol (module M00116, partly present)
(1) Chorismate <=> Isochorismate (R01717, EC 5.4.4.2). Catalysed by menaquinone-specific isochorismate synthase: CNX65_32990.
(2) Isochorismate => 2-Succinyl-5-enolpyruvyl-6-hydroxy-3-cyclohexene-1-carboxylate. Isochorismate + 2-Oxoglutarate <=> 2-Succinyl-5-enolpyruvyl-6-hydroxy-3-cyclohexene-1-carboxylate + CO2 (R08165, EC 2.2.1.9). Catalysed by 2-succinyl-5-enolpyruvyl-6-hydroxy-3-cyclohexene-1-carboxylate synthase: CNX65_33030.
(3) 2-Succinyl-5-enolpyruvyl-6-hydroxy-3-cyclohexene-1-carboxylate => (1R,6R)-6-Hydroxy-2-succinylcyclohexa-2,4-diene-1-carboxylate. Reaction R08166. No gene is listed for this step.
(4) (1R,6R)-6-Hydroxy-2-succinylcyclohexa-2,4-diene-1-carboxylate => 2-Succinylbenzoate. 2-Succinylbenzoate + H2O <=> (1R,6R)-6-Hydroxy-2-succinylcyclohexa-2,4-diene-1-carboxylate (R04031, EC 4.2.1.113). Catalysed by o-succinylbenzoate synthase: CNX65_02295.
(5) 2-Succinylbenzoate => 2-Succinylbenzoyl-CoA. ATP + 2-Succinylbenzoate + CoA <=> AMP + Diphosphate + 2-Succinylbenzoyl-CoA (R04030, EC 6.2.1.26). Catalysed by o-succinylbenzoate---CoA ligase: CNX65_33020.
(6) 2-Succinylbenzoyl-CoA => 1,4-Dihydroxy-2-naphthoyl-CoA. 2-Succinylbenzoyl-CoA <=> 1,4-Dihydroxy-2-naphthoyl-CoA + H2O (R07263, EC 4.1.3.36). Catalysed by naphthoate synthase: CNX65_33025.
(7) 1,4-Dihydroxy-2-naphthoyl-CoA => 1,4-Dihydroxy-2-naphthoate. Reaction R07262. No gene is listed for this step.
(8) 1,4-Dihydroxy-2-naphthoate + all-trans-Polyprenyl diphosphate => Demethylmenaquinol. all-trans-Polyprenyl diphosphate + 1,4-Dihydroxy-2-naphthoate <=> Demethylmenaquinol + Diphosphate + CO2 (R10757, EC 2.5.1.74). Catalysed by 1,4-dihydroxy-2-naphthoate polyprenyltransferase: CNX65_33010.
(9) Demethylmenaquinol => Menaquinol. Demethylmenaquinol + S-Adenosyl-L-methionine <=> Menaquinol + S-Adenosyl-L-homocysteine (R09736, EC 2.1.1.163). Catalysed by demethylmenaquinone methyltransferase / 2-methoxy-6-polyprenyl-1,4-benzoquinol methylase: CNX65_32945.

De novo pyrimidine biosynthesis, glutamine (+ PRPP) => UMP (module M00051, partly present)
(1) L-Glutamine => Carbamoyl phosphate. 2 ATP + L-Glutamine + HCO3- + H2O <=> 2 ADP + Orthophosphate + L-Glutamate + Carbamoyl phosphate (R00575, EC 6.3.5.5). Catalysed by carbamoyl-phosphate synthase large subunit: carB (CNX65_26090); carbamoyl-phosphate synthase small subunit: CNX65_26095.
(2) Carbamoyl phosphate => N-Carbamoyl-L-aspartate. Carbamoyl phosphate + L-Aspartate <=> Orthophosphate + N-Carbamoyl-L-aspartate (R01397, EC 2.1.3.2). Catalysed by aspartate carbamoyltransferase catalytic subunit: CNX65_26110.
(3) N-Carbamoyl-L-aspartate => (S)-Dihydroorotate. (S)-Dihydroorotate + H2O <=> N-Carbamoyl-L-aspartate (R01993, EC 3.5.2.3). Catalysed by dihydroorotase: CNX65_24165, pyrC (CNX65_26105).
(4) (S)-Dihydroorotate => Orotate. (S)-Dihydroorotate + Quinone <=> Orotate + Hydroquinone (R01868, EC 1.3.5.2). Catalysed by dihydroorotate dehydrogenase: CNX65_28385.
(5) Orotate + 5-Phospho-alpha-D-ribose 1-diphosphate => Orotidine 5'-phosphate. Orotidine 5'-phosphate + Diphosphate <=> Orotate + 5-Phospho-alpha-D-ribose 1-diphosphate (R01870, EC 2.4.2.10). Catalysed by orotate phosphoribosyltransferase: CNX65_34275.
(6) Orotidine 5'-phosphate => UMP. Orotidine 5'-phosphate <=> UMP + CO2 (R00965, EC 4.1.1.23). Catalysed by orotidine-5'-phosphate decarboxylase: pyrF (CNX65_26085).

Thiamine biosynthesis, prokaryotes, AIR (+ DXP/glycine) => TMP/TPP (module M00895, partly present)
(1) Sulfur-carrier protein => Adenylyl-[sulfur-carrier protein]. Reaction R07459. No gene is listed for this step.
(2) Adenylyl-[sulfur-carrier protein] => Thiocarboxy-[sulfur-carrier protein]. Reaction R07461. No gene is listed for this step.
(3) New starting compound: Glycine => Iminoglycine. Glycine + Oxygen <=> Iminoglycine + Hydrogen peroxide (R07463, EC 1.4.3.19). Catalysed by glycine oxidase: thiO (CNX65_02095).
(4) 1-Deoxy-D-xylulose 5-phosphate + Iminoglycine + Thiocarboxy-[sulfur-carrier protein] => 2-[(2R,5Z)-2-Carboxy-4-methylthiazol-5(2H)-ylidene]ethyl phosphate. 1-Deoxy-D-xylulose 5-phosphate + Iminoglycine + Thiocarboxy-[sulfur-carrier protein] <=> 2-[(2R,5Z)-2-Carboxy-4-methylthiazol-5(2H)-ylidene]ethyl phosphate + Sulfur-carrier protein + 2 H2O (R10247, EC 2.8.1.10). Catalysed by thiazole synthase: thiG (CNX65_02105).
(5) 2-[(2R,5Z)-2-Carboxy-4-methylthiazol-5(2H)-ylidene]ethyl phosphate => 2-(2-Carboxy-4-methylthiazol-5-yl)ethyl phosphate. Reaction R09977. No gene is listed for this step.
(6) New starting compound: Aminoimidazole ribotide => 4-Amino-2-methyl-5-(phosphooxymethyl)pyrimidine. Aminoimidazole ribotide + S-Adenosyl-L-methionine <=> 4-Amino-2-methyl-5-(phosphooxymethyl)pyrimidine + 5'-Deoxyadenosine + L-Methionine + Formate + CO (R03472, EC 4.1.99.17). Catalysed by phosphomethylpyrimidine synthase: CNX65_02155.
(7) 4-Amino-2-methyl-5-(phosphooxymethyl)pyrimidine => 4-Amino-5-hydroxymethyl-2-methylpyrimidine diphosphate. ATP + 4-Amino-2-methyl-5-(phosphooxymethyl)pyrimidine <=> ADP + 4-Amino-5-hydroxymethyl-2-methylpyrimidine diphosphate (R04509, EC 2.7.4.7). Catalysed by hydroxymethylpyrimidine/phosphomethylpyrimidine kinase: thiD (CNX65_02150).
(8) 4-Amino-5-hydroxymethyl-2-methylpyrimidine diphosphate + 2-(2-Carboxy-4-methylthiazol-5-yl)ethyl phosphate => Thiamin monophosphate. 4-Amino-5-hydroxymethyl-2-methylpyrimidine diphosphate + 2-(2-Carboxy-4-methylthiazol-5-yl)ethyl phosphate <=> Thiamin monophosphate + Diphosphate + CO2 (R10712, EC 2.5.1.3). Catalysed by thiamine-phosphate pyrophosphorylase: CNX65_02090.
(9) Thiamin monophosphate => Thiamin diphosphate. ATP + Thiamin monophosphate <=> ADP + Thiamin diphosphate (R00617, EC 2.7.4.16). Catalysed by thiamine-monophosphate kinase: CNX65_29410.

NAD biosynthesis, tryptophan => quinolinate => NAD (module M00912, partly present)
(1) L-Tryptophan => L-Formylkynurenine. L-Tryptophan + Oxygen <=> L-Formylkynurenine (R00678, EC 1.13.11.11). Catalysed by tryptophan 2,3-dioxygenase: CNX65_01260.
(2) L-Formylkynurenine => L-Kynurenine. Reaction R01959. No gene is listed for this step.
(3) L-Kynurenine => 3-Hydroxy-L-kynurenine. Reaction R01960. No gene is listed for this step.
(4) 3-Hydroxy-L-kynurenine => 3-Hydroxyanthranilate. 3-Hydroxy-L-kynurenine + H2O <=> 3-Hydroxyanthranilate + L-Alanine (R02668, EC 3.7.1.3). Catalysed by kynureninase: kynU (CNX65_01255).
(5) 3-Hydroxyanthranilate => 2-Amino-3-carboxymuconate semialdehyde. Reaction R02665. No gene is listed for this step.
(6) 2-Amino-3-carboxymuconate semialdehyde => Quinolinate. Quinolinate + H2O <=> 2-Amino-3-carboxymuconate semialdehyde (R04293). Non-enzymatic.
(7) Quinolinate => Nicotinate D-ribonucleotide. Reaction R03348 (CNX65_28080), as in step 3 of module M00115.
(8) Nicotinate D-ribonucleotide => Deamino-NAD+. Reaction R03005 (CNX65_05975), as in step 4 of module M00115.
(9) Deamino-NAD+ => NAD+. Reaction R00257 (CNX65_04460), as in step 5 of module M00115.

Molybdenum cofactor biosynthesis, GTP => molybdenum cofactor (module M00880, partly present)
(1) GTP => (8S)-3',8-Cyclo-7,8-dihydroguanosine 5'-triphosphate. GTP + S-Adenosyl-L-methionine + Reduced acceptor <=> (8S)-3',8-Cyclo-7,8-dihydroguanosine 5'-triphosphate + 5'-Deoxyadenosine + L-Methionine + Acceptor (R09394, EC 4.1.99.22). Catalysed by GTP 3',8-cyclase: CNX65_02390.
(2) (8S)-3',8-Cyclo-7,8-dihydroguanosine 5'-triphosphate => Precursor Z. (8S)-3',8-Cyclo-7,8-dihydroguanosine 5'-triphosphate + H2O <=> Precursor Z + Diphosphate (R11372, EC 4.6.1.17). Catalysed by cyclic pyranopterin monophosphate synthase: moaC (CNX65_02365).
(3) Precursor Z => Molybdopterin. Precursor Z + 2 Thiocarboxy-[sulfur-carrier protein] <=> Molybdopterin + 2 Sulfur-carrier protein (R09395, EC 2.8.1.12). Catalysed by molybdopterin synthase catalytic subunit: CNX65_02375.
(4) Molybdopterin => Adenylated molybdopterin. Reaction R09726. No gene is listed for this step.
(5) Adenylated molybdopterin => Molybdoenzyme molybdenum cofactor. Adenylated molybdopterin + Molybdate <=> Molybdoenzyme molybdenum cofactor + AMP + H2O (R09735, EC 2.10.1.1). Catalysed by molybdopterin molybdotransferase: CNX65_02220, CNX65_03120.

C1-unit interconversion, prokaryotes (module M00140, partly present)
(1) Tetrahydrofolate => 5,10-Methylenetetrahydrofolate. 5,10-Methylenetetrahydrofolate + Glycine + H2O <=> Tetrahydrofolate + L-Serine (R00945, EC 2.1.2.1). Catalysed by glycine hydroxymethyltransferase: CNX65_27725.
(2) 5,10-Methylenetetrahydrofolate <=> 5,10-Methenyltetrahydrofolate. 5,10-Methylenetetrahydrofolate + NADP+ <=> 5,10-Methenyltetrahydrofolate + NADPH (R01220, EC 1.5.1.5). Catalysed by methylenetetrahydrofolate dehydrogenase (NADP+) / methenyltetrahydrofolate cyclohydrolase: CNX65_20105, CNX65_31890.
(3) 5,10-Methenyltetrahydrofolate <=> 10-Formyltetrahydrofolate. 5,10-Methenyltetrahydrofolate + H2O <=> 10-Formyltetrahydrofolate + H+ (R01655, EC 3.5.4.9). Catalysed by methylenetetrahydrofolate dehydrogenase (NADP+) / methenyltetrahydrofolate cyclohydrolase: CNX65_20105, CNX65_31890.
(4) 10-Formyltetrahydrofolate => Tetrahydrofolate. Reaction R00943. No gene is listed for this step.

Further reactions
  Malonyl-[acp] methyl ester => 3-Ketoglutaryl-[acp] methyl ester. Malonyl-[acp] methyl ester + Malonyl-[acyl-carrier protein] <=> 3-Ketoglutaryl-[acp] methyl ester + CO2 + Acyl-carrier protein (R10115, EC 2.3.1.179). Catalysed by 3-oxoacyl-[acyl-carrier-protein] synthase II: CNX65_06550.
  3-Ketoglutaryl-[acp] methyl ester => 3-Hydroxyglutaryl-[acp] methyl ester. 3-Ketoglutaryl-[acp] methyl ester + NADPH + H+ <=> 3-Hydroxyglutaryl-[acp] methyl ester + NADP+ (R10116, EC 1.1.1.100). Catalysed by 3-oxoacyl-[acyl-carrier protein] reductase: CNX65_07980, CNX65_12195, CNX65_14705, CNX65_15985, CNX65_20595, CNX65_23245, CNX65_28660, CNX65_34470.
  Glutaryl-[acp] methyl ester => 3-Ketopimeloyl-[acp] methyl ester. Glutaryl-[acp] methyl ester + Malonyl-[acyl-carrier protein] <=> 3-Ketopimeloyl-[acp] methyl ester + CO2 + Acyl-carrier protein (R10119, EC 2.3.1.179). Catalysed by 3-oxoacyl-[acyl-carrier-protein] synthase II: CNX65_06550.
  3-Ketopimeloyl-[acp] methyl ester => 3-Hydroxypimeloyl-[acp] methyl ester. 3-Ketopimeloyl-[acp] methyl ester + NADPH + H+ <=> 3-Hydroxypimeloyl-[acp] methyl ester + NADP+ (R10120, EC 1.1.1.100). Catalysed by 3-oxoacyl-[acyl-carrier protein] reductase: CNX65_07980, CNX65_12195, CNX65_14705, CNX65_15985, CNX65_20595, CNX65_23245, CNX65_28660, CNX65_34470.
  2-Methoxy-6-all-trans-polyprenyl-1,4-benzoquinol => 5-Methoxy-2-methyl-3-(all-trans-polyprenyl)benzene-1,4-diol. S-Adenosyl-L-methionine + 2-Methoxy-6-all-trans-polyprenyl-1,4-benzoquinol <=> S-Adenosyl-L-homocysteine + 5-Methoxy-2-methyl-3-(all-trans-polyprenyl)benzene-1,4-diol (R09737, EC 2.1.1.201). Catalysed by demethylmenaquinone methyltransferase / 2-methoxy-6-polyprenyl-1,4-benzoquinol methylase: CNX65_32945.
  D-Fructose 6-phosphate => D-Mannose 6-phosphate. D-Mannose 6-phosphate <=> D-Fructose 6-phosphate (R00772, EC 5.3.1.8). Catalysed by mannose-6-phosphate isomerase: CNX65_29970, manA (CNX65_31120).
  D-Mannose 1-phosphate => GDP-mannose. GTP + D-Mannose 1-phosphate <=> Diphosphate + GDP-mannose (R00885, EC 2.7.7.13). Catalysed by mannose-1-phosphate guanylyltransferase: CNX65_31185.
  7,8-Dihydroneopterin => 6-(Hydroxymethyl)-7,8-dihydropterin. 7,8-Dihydroneopterin <=> Glycolaldehyde + 6-(Hydroxymethyl)-7,8-dihydropterin (R03504, EC 4.1.2.25). Catalysed by 7,8-dihydroneopterin aldolase/epimerase/oxygenase: folB (CNX65_01625).
  6-(Hydroxymethyl)-7,8-dihydropterin => Dihydropteroate. 6-(Hydroxymethyl)-7,8-dihydropterin + 4-Aminobenzoate <=> Dihydropteroate + H2O (R03066, EC 2.5.1.15). Catalysed by dihydropteroate synthase: folP (CNX65_01620), folP (CNX65_03845).
  6-Hydroxymethyl-7,8-dihydropterin diphosphate => Dihydropteroate. 6-Hydroxymethyl-7,8-dihydropterin diphosphate + 4-Aminobenzoate <=> Diphosphate + Dihydropteroate (R03067, EC 2.5.1.15). Catalysed by dihydropteroate synthase: folP.
  Dihydropteroate => Dihydrofolate. ATP + Dihydropteroate + L-Glutamate <=> ADP + Orthophosphate + Dihydrofolate (R02237, EC 6.3.2.12, 6.3.2.17). Catalysed by dihydrofolate synthase / folylpolyglutamate synthase: CNX65_05820.
  D-Glucose 1-phosphate => UDP-glucose. UTP + D-Glucose 1-phosphate <=> Diphosphate + UDP-glucose (R00289, EC 2.7.7.9). Catalysed by UTP--glucose-1-phosphate uridylyltransferase: CNX65_03115.
  2-Oxo-3-hydroxy-4-phosphobutanoate <=> O-Phospho-4-hydroxy-L-threonine. O-Phospho-4-hydroxy-L-threonine + 2-Oxoglutarate <=> 2-Oxo-3-hydroxy-4-phosphobutanoate + L-Glutamate (R05085, EC 2.6.1.52). Catalysed by phosphoserine aminotransferase: CNX65_02615.
  Pyridoxine phosphate => Pyridoxal phosphate. Pyridoxine phosphate + Oxygen <=> Hydrogen peroxide + Pyridoxal phosphate (R00278, EC 1.4.3.5). Catalysed by pyridoxamine 5'-phosphate oxidase: pdxH (CNX65_02550).
  (2S)-2-Phospholactate => (2S)-Lactyl-2-diphospho-5'-guanosine. (2S)-2-Phospholactate + GTP <=> (2S)-Lactyl-2-diphospho-5'-guanosine + Diphosphate (R09397, EC 2.7.7.68). Catalysed by 2-phospho-L-lactate/phosphoenolpyruvate guanylyltransferase: cofC (CNX65_29505).
  (2S)-Lactyl-2-diphospho-5'-guanosine + 7,8-Didemethyl-8-hydroxy-5-deazariboflavin => Coenzyme F420-0. 7,8-Didemethyl-8-hydroxy-5-deazariboflavin + (2S)-Lactyl-2-diphospho-5'-guanosine <=> Coenzyme F420-0 + GMP (R09398, EC 2.7.8.28). Catalysed by LPPG:FO 2-phospho-L-lactate transferase: CNX65_31165.
  6-Amino-6-deoxyfutalosine => Futalosine. 6-Amino-6-deoxyfutalosine + H2O <=> Futalosine + Ammonia (R10695, EC 3.5.4.40). Catalysed by aminodeoxyfutalosine deaminase: CNX65_07240.
  8-Amino-7-(carboxyamino)nonanoate => Dethiobiotin. 8-Amino-7-(carboxyamino)nonanoate + ATP <=> Dethiobiotin + ADP + Orthophosphate (R12934, EC 6.3.3.3). Catalysed by dethiobiotin synthetase: CNX65_28130.
  L-Glutamate => gamma-L-Glutamyl-L-cysteine. ATP + L-Glutamate + L-Cysteine <=> ADP + Orthophosphate + gamma-L-Glutamyl-L-cysteine (R00894, EC 6.3.2.2). Catalysed by glutamate---cysteine ligase: CNX65_10820.
  2-Methyl-6-solanyl-1,4-benzoquinol => Plastoquinol-9. S-Adenosyl-L-methionine + 2-Methyl-6-solanyl-1,4-benzoquinol <=> S-Adenosyl-L-homocysteine + Plastoquinol-9 (R10709, EC 2.1.1.295). Catalysed by MPBQ/MSBQ methyltransferase: CNX65_01070.
  D-Ribose 5-phosphate + D-Glyceraldehyde 3-phosphate + L-Glutamine => Pyridoxal phosphate. D-Ribose 5-phosphate + D-Glyceraldehyde 3-phosphate + L-Glutamine <=> Pyridoxal phosphate + L-Glutamate + 3 H2O + Orthophosphate (R10089, EC 4.3.3.6). Catalysed by pyridoxal 5'-phosphate synthase pdxS subunit: CNX65_10745; pyridoxal 5'-phosphate synthase pdxT subunit: CNX65_10750.
  Chorismate => 4-Amino-4-deoxychorismate. Chorismate + L-Glutamine <=> 4-Amino-4-deoxychorismate + L-Glutamate (R01716, EC 2.6.1.85). Catalysed by para-aminobenzoate synthetase component II: CNX65_00105; para-aminobenzoate synthetase: pabB (CNX65_27680).
  4-Amino-4-deoxychorismate => 4-Aminobenzoate. 4-Amino-4-deoxychorismate <=> 4-Aminobenzoate + Pyruvate (R05553, EC 4.1.3.38). Catalysed by 4-amino-4-deoxychorismate lyase: CNX65_33795.
  2-Methyl-6-phytylquinol => 2,3-Dimethyl-5-phytylquinol. 2-Methyl-6-phytylquinol + S-Adenosyl-L-methionine <=> 2,3-Dimethyl-5-phytylquinol + S-Adenosyl-L-homocysteine (R07501, EC 2.1.1.295). Catalysed by MPBQ/MSBQ methyltransferase: CNX65_01070.
  Phylloquinone => Phylloquinol. Phylloquinone + NADH + H+ <=> Phylloquinol + NAD+ (R03816, EC 1.6.5.2). Catalysed by NAD(P)H dehydrogenase (quinone): CNX65_17175; NAD(P)H dehydrogenase (quinone): CNX65_02810, CNX65_13245.
  Heme => Heme O. Heme + H2O + trans,trans-Farnesyl diphosphate <=> Heme O + Diphosphate (R07411, EC 2.5.1.141). Catalysed by heme o synthase: CNX65_25795.
  Heme O => Heme A. Heme O + H2O + 2 Acceptor <=> Heme A + 2 Reduced acceptor (R07412, EC 1.17.99.9). Catalysed by heme a synthase: CNX65_12925, CNX65_25710.
  GTP => 7,8-Dihydroneopterin 3'-triphosphate. GTP + H2O <=> 7,8-Dihydroneopterin 3'-triphosphate + Formate (R00424, EC 3.5.4.16). Catalysed by GTP cyclohydrolase IA: folE (CNX65_01615); GTP cyclohydrolase IB: CNX65_04785.
  7,8-Dihydroneopterin 3'-triphosphate => 6-Pyruvoyltetrahydropterin. 7,8-Dihydroneopterin 3'-triphosphate <=> 6-Pyruvoyltetrahydropterin + Triphosphate (R04286, EC 4.2.3.12). Catalysed by 6-pyruvoyltetrahydropterin/6-carboxytetrahydropterin synthase: queD (CNX65_04790).
  4-Methyl-5-(2-phosphooxyethyl)thiazole + 4-Amino-5-hydroxymethyl-2-methylpyrimidine diphosphate => Thiamin monophosphate. 4-Amino-5-hydroxymethyl-2-methylpyrimidine diphosphate + 4-Methyl-5-(2-phosphooxyethyl)thiazole <=> Diphosphate + Thiamin monophosphate (R03223, EC 2.5.1.3). Catalysed by thiamine-phosphate pyrophosphorylase: CNX65_02090.
  Menaquinone => Menaquinol. Menaquinone + H+ + NADH <=> Menaquinol + NAD+ (R02964, EC 1.6.5.2). Catalysed by NAD(P)H dehydrogenase (quinone): CNX65_17175; NAD(P)H dehydrogenase (quinone): CNX65_02810, CNX65_13245.
  NAD+ => NADP+. ATP + NAD+ <=> ADP + NADP+ (R00104, EC 2.7.1.23). Catalysed by NAD+ kinase: CNX65_27095.
  Tetrahydrofolate <=> THF-L-glutamate. ATP + Tetrahydrofolate + L-Glutamate <=> ADP + Orthophosphate + THF-L-glutamate (R00942, EC 6.3.2.17). Catalysed by dihydrofolate synthase / folylpolyglutamate synthase: CNX65_05820.
  4-Amino-5-hydroxymethyl-2-methylpyrimidine => 4-Amino-2-methyl-5-(phosphooxymethyl)pyrimidine. ATP + 4-Amino-5-hydroxymethyl-2-methylpyrimidine <=> ADP + 4-Amino-2-methyl-5-(phosphooxymethyl)pyrimidine (R03471, EC 2.7.1.49). Catalysed by hydroxymethylpyrimidine/phosphomethylpyrimidine kinase: thiD.
  Enzyme N6-(dihydrolipoyl)lysine <=> Enzyme N6-(lipoyl)lysine. Enzyme N6-(dihydrolipoyl)lysine + NAD+ <=> Enzyme N6-(lipoyl)lysine + NADH + H+ (R07618, EC 1.8.1.4). Catalysed by dihydrolipoyl dehydrogenase: lpdA (CNX65_06690), lpdA (CNX65_30265).
  L-Methionine => S-Adenosyl-L-methionine. Orthophosphate + Diphosphate + S-Adenosyl-L-methionine <=> ATP + L-Methionine + H2O (R00177, EC 2.5.1.6). Catalysed by S-adenosylmethionine synthetase: CNX65_15725, CNX65_26060.
  Nicotinamide => Nicotinate. Nicotinamide + H2O <=> Nicotinate + Ammonia (R01268, EC 3.5.1.19). Catalysed by nicotinamidase/pyrazinamidase: CNX65_05040.
  Nicotinate => Nicotinate D-ribonucleotide. Nicotinate D-ribonucleotide + Diphosphate + ADP + Orthophosphate <=> Nicotinate + 5-Phospho-alpha-D-ribose 1-diphosphate + ATP + H2O + H+ (R01724, EC 6.3.4.21). Catalysed by nicotinate phosphoribosyltransferase: CNX65_05045.
  Cob(I)alamin => Cobamide coenzyme. ATP + Cob(I)alamin <=> Triphosphate + Cobamide coenzyme (R01492, EC 2.5.1.17). Catalysed by cob(I)alamin adenosyltransferase: CNX65_30185; cob(I)alamin adenosyltransferase: cobO.
  3-(4-Hydroxyphenyl)pyruvate => Homogentisate. 3-(4-Hydroxyphenyl)pyruvate + Oxygen <=> Homogentisate + CO2 (R02521, EC 1.13.11.27). Catalysed by 4-hydroxyphenylpyruvate dioxygenase: hppD (CNX65_03520).
  L-Cysteine => [Enzyme]-S-sulfanylcysteine. [Enzyme]-cysteine + L-Cysteine <=> [Enzyme]-S-sulfanylcysteine + L-Alanine (R07460, EC 2.8.1.7). Catalysed by cysteine desulfurase: CNX65_29760.
  Reduced FMN => Dimethylbenzimidazole. Reduced FMN + Oxygen <=> Dimethylbenzimidazole + D-Erythrose 4-phosphate + H2O (R09083, EC 1.13.11.79). Catalysed by 5,6-dimethylbenzimidazole synthase: bluB (CNX65_02995).
  THF-polyglutamate <=> THF-polyglutamate. ATP + THF-polyglutamate(n) + L-Glutamate <=> ADP + Orthophosphate + THF-polyglutamate(n+1) (R04241, EC 6.3.2.17). Catalysed by dihydrofolate synthase / folylpolyglutamate synthase: CNX65_05820.

Other genes on the map
  folK (CNX65_01630): 2-amino-4-hydroxy-6-hydroxymethyldihydropteridine diphosphokinase [K00950; EC 2.7.6.3]

Modules complete in this genome
  Adenine ribonucleotide biosynthesis, IMP => ADP,ATP (M00049)
  Pyrimidine ribonucleotide biosynthesis, UMP => UDP/UTP,CDP/CTP (M00052)
  NAD biosynthesis, aspartate => quinolinate => NAD (M00115)
  Pantothenate biosynthesis, valine/L-aspartate => pantothenate (M00119)
  Coenzyme A biosynthesis, pantothenate => CoA (M00120)
  Cobalamin biosynthesis, cobyrinate a,c-diamide => cobalamin (M00122)
  Biotin biosynthesis, pimeloyl-ACP/CoA => biotin (M00123)
  Siroheme biosynthesis, glutamyl-tRNA => siroheme (M00846)
  Lipoic acid biosynthesis, plants and bacteria, octanoyl-ACP => dihydrolipoyl-E2/H (M00881)
  Heme biosynthesis, bacteria, glutamyl-tRNA => coproporphyrin III => heme (M00926)
  Pyridoxal phosphate biosynthesis, R5P + glyceraldehyde-3P + glutamine => pyridoxal-P (M00916)
